One subsystem of Escherichia coli (SysBioChalmers/MESBcourse), a genome-scale metabolic model of Escherichia coli: 6 reactions and 3 genes.

reaction | equation | compartment | EC | gene rule | PMID
4 hydroxyphenylacetate transport in via proton symport periplasm | 4-Hydroxyphenylacetate [periplasm] + H+ [periplasm] -> 4-Hydroxyphenylacetate [cytoplasm] + H+ [cytoplasm] | several | - | ECBD_3672 | -
Aminoimidazole riboside facilitated transport periplasm | Aminoimidazole-riboside [periplasm] <-> Aminoimidazole-riboside [cytoplasm] | several | - | - | -
L cystine uptake via ABC system periplasm | ATP [cytoplasm] + L-Cystine [periplasm] + H2O [cytoplasm] -> ADP [cytoplasm] + L-Cystine [cytoplasm] + H+ [cytoplasm] + Phosphate [cytoplasm] | several | 3.6.3.21 | - | -
L fucose transport via proton symport periplasm | L-Fucose [periplasm] + H+ [periplasm] <-> L-Fucose [cytoplasm] + H+ [cytoplasm] | several | - | fucP | -
Oxaloacetate transport via proton symport 2 H  periplasm | 2 H+ [periplasm] + Oxaloacetate [periplasm] -> 2 H+ [cytoplasm] + Oxaloacetate [cytoplasm] | several | - | ECBD_0211 | -
Tartrate facilitated transport periplasm | L-tartrate [periplasm] <-> L-tartrate [cytoplasm] | several | - | - | -

Genes: ECBD_3672, fucP, ECBD_0211

Subsystem: Transport Inner Membrane